Reactions with no subsystem in Limosilactobacillus reuteri
Subsystem of Lreu_DSM200016 (Lactobacillus_reuteri_MM41A_GEM), a genome-scale metabolic model of Limosilactobacillus reuteri. It holds 108 reactions and 132 genes.

1. Aryl alcohol dehydrogenase
   H+ + NADH + Phenylacetaldehyde <=> NAD+ + Phenylethyl alcohol  (cytosol)
   Genes: LREU_RS07840 or LREU_RS08270

2. Acyl carrier protein synthase
   Apoprotein + CoA => Acyl carrier protein + H+ + Adenosine 3',5'-bisphosphate  (cytosol)
   Genes: ((LLMG_RS08960_missing and LREU_RS01300) or ((LREU_RS06090 and LREU_RS01300) or (lp_1672_missing and LREU_RS01300))) or (LREU_RS01300 or LREU_RS05225)

3. acylphosphatase
   Acetyl phosphate + H2O => Acetate + H+ + Phosphate  (cytosol)
   Genes: LREU_RS06405

4. Adenosylcobinamide-phosphate synthase
   adenosyl-cobyric acid + D-1-Aminopropan-2-ol O-phosphate + ATP => Adenosyl cobinamide phosphate + ADP + H+ + Phosphate  (cytosol)
   Genes: LREU_RS08975

5. Adenine Adenosylcobalamin 5-phosphate synthase
   Adenosine-GDP-cobinamide + adenine ribotide phosphate (7-(5-phospho-α-D-ribosyl)adenine) => Co-alpha-[alpha-(adenin-9-yl)]-Co-beta-adenosylcobamide 5-phosphate + GMP + H+  (cytosol)
   Genes: LREU_RS08860

6. Adenine Adenosylcobalamide phosphate phosphatase
   Co-alpha-[alpha-(adenin-9-yl)]-Co-beta-adenosylcobamide 5-phosphate + H2O => Pseudo Coenzyme B12 (Co-alpha-[alpha-(adenin-7-yl)]-Co-beta-adenosylcobamide) + Phosphate  (cytosol)
   Genes: LREU_RS08855

7. Acetyl diaminopimelate deacetylase
   H2O + H+ + N6 Acetyl LL 2 6 diaminoheptanedioate => LL-2,6-Diaminoheptanedioate + Acetate  (cytosol)
   Genes: LREU_RS03325

8. 2-methylpropanol dehydrogenase
   2-methylpropanal + H+ + NADH <=> 2-methylpropanol + NAD+  (cytosol)
   Genes: LREU_RS09040

9. Arginine deiminase
   L-Arginine + H2O => L-Citrulline + H+ + Ammonia  (cytosol)
   Genes: LREU_RS02335

10. Cyclopropane fatty acid synthase n180
   S-Adenosyl-L-methionine + Cis Octadec 2 enoyl acyl carrier protein => S-Adenosyl-L-homocysteine + Cyclopropanoyl octadecanoyl acyl carrier protein + H+  (cytosol)
   Genes: LREU_RS00650 or lp_1696_missing

11. 1 Acyl glycerol 3 phosphate acyltransferase lactis specific specific
   0.03 Cis Hexadec 2 enoyl acyl carrier protein + 0.005 Cis Tetradec 2 enoyl acyl carrier protein + 0.01 1 Acyl sn glycerol 3 phosphate lactis specific + 0.13 Cyclopropanoyl octadecanoyl acyl carrier protein + 0.295 Hexadecanoyl acyl carrier protein + 0.01 Octadecanoyl acyl carrier protein + 0.44 Cis Octadec 2 enoyl acyl carrier protein + 0.09 Tetradecanoyl acyl carrier protein => Acyl carrier protein + 0.01 Phosphatidic acid Lactis specific  (cytosol)
   Genes: LREU_RS03660

12. CDP Diacylglycerol synthetase Lactis specific
   CTP + H+ + 0.01 Phosphatidic acid Lactis specific <=> 0.01 CDPdiacylglycerol lactis specific + Diphosphate  (cytosol)
   Genes: LREU_RS03715

13. Phosphatidylglycerol synthase lactis specific
   0.01 CDPdiacylglycerol lactis specific + Glycerol 3-phosphate <=> CMP + H+ + 0.01 Phosphatidylglycerophosphate lactis specific  (cytosol)
   Genes: LREU_RS02715

14. Phosphatidylglycerol phosphate phosphatase (LRE specific)
   H2O + Phosphatidylglycerophosphate lactis specific => Phospatidylglycerol Lactis specific + Phosphate  (cytosol)
   Genes: LREU_RS00890

15. Biomass equation LLA specific
   0.0064 capsular polysaccharide linkage unit LRE specific [default] + 0.00074 DNA composition lactis specific [cytosol] + 0.00015 Lipoteichoic acid n16 with 0 38 ala and 062 gal [cytosol] + 0.119 Peptidoglycan [cytosol] + 0.004201 Protein for biomass lactis specific v3 [cytosol] + 0.00329 RNA biosynthesis lactis [cytosol] + 39.4 ATP [cytosol] + 0.000138 Cardiolipin lactis specific [cytosol] + 0.0002 CoA [cytosol] + 9.6e-05 Diglucosyl 1 2 diacylglycerol [cytosol] + 39.4 H2O [cytosol] + 1.3e-05 1 lysyl phosphatidyl glycerol LRE specific [default] + 1.3e-05 Monoglucosyl 1 2 diacylglycerol [cytosol] + 0.002 NAD+ [cytosol] + 6.1e-05 Phospatidylglycerol Lactis specific [cytosol] + 1e-05 5,6,7,8-Tetrahydrofolate [cytosol] + 1e-05 Thiamine diphosphate [cytosol] + 0.0002 Undecaprenyl diphosphate [cytosol] => 39.4 ADP [cytosol] + 39.4 H+ [cytosol] + 39.4 Phosphate [cytosol]

16. Biomass equation LLA specific
   0.0064 capsular polysaccharide linkage unit LRE specific [default] + 0.00074 DNA composition lactis specific [cytosol] + 0.00015 Lipoteichoic acid n16 with 0 38 ala and 062 gal [cytosol] + 0.119 Peptidoglycan [cytosol] + 0.004201 Protein for biomass lactis specific v3 [cytosol] + 0.00329 RNA biosynthesis lactis [cytosol] + 0.000138 Cardiolipin lactis specific [cytosol] + 0.0002 CoA [cytosol] + 9.6e-05 Diglucosyl 1 2 diacylglycerol [cytosol] + H2O [cytosol] + 1.3e-05 1 lysyl phosphatidyl glycerol LRE specific [default] + 1.3e-05 Monoglucosyl 1 2 diacylglycerol [cytosol] + 0.002 NAD+ [cytosol] + 6.1e-05 Phospatidylglycerol Lactis specific [cytosol] + 1e-05 5,6,7,8-Tetrahydrofolate [cytosol] + 1e-05 Thiamine diphosphate [cytosol] + 0.0002 Undecaprenyl diphosphate [cytosol] => Closed in the default model.

17. Cardiolipin Synthase lactis specific
   0.02 Phospatidylglycerol Lactis specific <=> 0.01 Cardiolipin lactis specific + Glycerol  (cytosol)
   Genes: LREU_RS09330 or LREU_RS00250

18. Lipoteichoic acid synthase LPL specific
   0.01 Diglucosyl 1 2 diacylglycerol + 0.16 Phospatidylglycerol Lactis specific => 0.16 1 2 diacylglycerol lactis specific + 0.01 Lipoteichoic acid n16 Lactis specific  (cytosol)

19. 1 2 diacylglycerol 3 glucosyltransferase Lactis specific
   0.01 1 2 diacylglycerol lactis specific + 2 UDPglucose => 0.01 Diglucosyl 1 2 diacylglycerol + 2 H+ + 2 UDP  (cytosol)
   Genes: LLMG_RS12135_missing and LREU_RS06985

20. Diacylglycerol kinase Lactis specific
   0.01 1 2 diacylglycerol lactis specific + ATP => ADP + H+ + 0.01 Phosphatidic acid Lactis specific  (cytosol)
   Genes: LREU_RS03955

21. Phosphatidic acid phosphatase
   H2O + 0.01 Phosphatidic acid Lactis specific => 0.01 1 2 diacylglycerol lactis specific + Phosphate  (cytosol)

22. UDP glucosyltransferase monoacylglycerol
   0.01 1 2 diacylglycerol lactis specific + UDPglucose => H+ + 0.01 Monoglucosyl 1 2 diacylglycerol + UDP  (cytosol)
   Genes: LREU_RS03205

23. UDP glucosyltransferase diacylglycerol
   0.01 Monoglucosyl 1 2 diacylglycerol + UDPglucose => 0.01 Diglucosyl 1 2 diacylglycerol + H+ + UDP  (cytosol)
   Genes: LREU_RS03205

24. D Alanine lipoteichoic acid ligase
   0.01 Lipoteichoic acid n16 Lactis specific + 6 D-Alanine + 6 ATP => 0.01 Lipoteichoic acid n16 with 038 ala substitutions + 6 ADP + 6 Phosphate  (cytosol)
   Genes: (LLMG_RS06170_missing and LREU_RS01290 and LREU_RS01285 and LREU_RS01275) or ((LREU_RS01290 and LREU_RS01285 and lp_2017_missing and LREU_RS01275) or (LREU_RS01290 and LREU_RS01285 and lp_1406_missing and LREU_RS01275))

25. Galactose lipoteichoic acid ligase
   0.01 Lipoteichoic acid n16 with 038 ala substitutions + 9.8 UDPgalactose => 0.01 Lipoteichoic acid n16 with 0 38 ala and 062 gal + 9.8 H+ + 9.8 UDP  (cytosol)

26. Glycerol 3 phosphate acyltransferase Lactis specific
   0.03 Cis Hexadec 2 enoyl acyl carrier protein + 0.005 Cis Tetradec 2 enoyl acyl carrier protein + 0.13 Cyclopropanoyl octadecanoyl acyl carrier protein + Glycerol 3-phosphate + 0.295 Hexadecanoyl acyl carrier protein + 0.01 Octadecanoyl acyl carrier protein + 0.44 Cis Octadec 2 enoyl acyl carrier protein + 0.09 Tetradecanoyl acyl carrier protein => Acyl carrier protein + 0.01 1 Acyl sn glycerol 3 phosphate lactis specific  (cytosol)

27. CPS synthase complex LPL specific
   DTDP 6 deoxy L mannose [cytosol] + 5 H2O [cytosol] + 2 UDPglucose [cytosol] + 2 UDPgalactose [cytosol] <=> capsular polysaccharide linkage unit LRE specific [default] + DTDP [cytosol] + 6 H+ [cytosol] + 3 UDP [cytosol] + UMP [cytosol]
   Genes: (lp_1177_missing and lp_1178_missing and LREU_RS07215 and LREU_RS07245 and lp_1181_missing and lp_1182_missing and lp_1183_missing and lp_1184_missing and lp_1185_missing) or (lp_1197_missing and lp_1198_missing and LREU_RS05445 and lp_1201_missing and lp_1202_missing and lp_1203_missing and lp_1204_missing and lp_1205_missing and lp_1206_missing) or (lp_1215_missing and lp_1216_missing and lp_1220_missing and lp_1221_missing and lp_1222_missing and lp_1224_missing and lp_1225_missing and lp_1226_missing and lp_1227_missing) or (lp_2099_missing and lp_2100_missing and lp_2101_missing and lp_2102_missing and lp_2103_missing and lp_2104_missing and lp_2106_missing and lp_2107_missing and lp_2108_missing)

28. CPS synthase complex LPL specific
   2 DTDP 6 deoxy L mannose [cytosol] + 4 H2O [cytosol] + UDPglucose [cytosol] + UDPgalactose [cytosol] <=> capsular polysaccharide linkage unit LRE specific [default] + 2 DTDP [cytosol] + 5 H+ [cytosol] + UDP [cytosol] + UMP [cytosol]
   Genes: (lp_1177_missing and lp_1178_missing and LREU_RS07215 and LREU_RS07245 and lp_1181_missing and lp_1182_missing and lp_1183_missing and lp_1184_missing and lp_1185_missing) or (lp_1197_missing and lp_1198_missing and LREU_RS05445 and lp_1201_missing and lp_1202_missing and lp_1203_missing and lp_1204_missing and lp_1205_missing and lp_1206_missing) or (lp_1215_missing and lp_1216_missing and lp_1220_missing and lp_1221_missing and lp_1222_missing and lp_1224_missing and lp_1225_missing and lp_1226_missing and lp_1227_missing) or (lp_2099_missing and lp_2100_missing and lp_2101_missing and lp_2102_missing and lp_2103_missing and lp_2104_missing and lp_2106_missing and lp_2107_missing and lp_2108_missing)

29. cystathionine gamma/beta-lyase
   H2O + L-Homocysteine => 2-Oxobutanoate + Hydrogen sulfide + Ammonium  (cytosol)
   Genes: LREU_RS01540

30. DCMP deaminase
   DCMP + H2O => DUMP + Ammonia  (cytosol)
   Genes: LREU_RS03475

31. 1 4 dihydroxy 2 naphthoate octaprenyltransferase
   1,4-Dihydroxy-2-naphthoate + NAD+ + All-trans-Octaprenyl diphosphate => 2-Demethylmenaquinone 8 + CO2 + NADH + Diphosphate  (cytosol)
   Genes: LREU_RS05690

32. DNA synthesis LLA specific
   1.37 ATP + 0.32 DATP + 0.18 DCTP + 0.18 DGTP + 0.32 DTTP + 1.37 H2O => 0.01 DNA composition lactis specific + 1.37 ADP + 1.37 H+ + 1.37 Phosphate + Diphosphate  (cytosol)

33. dihydrouracil dehydrogenase (NADP)
   5,6-dihydrouracil + NADP+ <=> H+ + NADPH + Uracil  (cytosol)
   Genes: LREU_RS06850 or LREU_RS06845

34. Fumarate reductase NADH
   Fumarate + H+ + NADH <=> NAD+ + Succinate  (cytosol)
   Genes: LREU_RS08040

35. Aldose 1 epimerase
   D-Galactose <=> Alpha D galactose  (cytosol)
   Genes: lp_1731_missing or LREU_RS08080 or lp_0826_missing

36. Galactokinase
   Alpha D galactose + ATP => ADP + Alpha-D-Galactose 1-phosphate + H+  (cytosol)
   Genes: LREU_RS09250

37. glutamyl tRNA Gln L glutamine amido ligase ADP forming
   ATP + L-Glutamine + L-Glutamyl-tRNA(Glu) + H2O <=> ADP + L-Glutaminyl-tRNA(Gln) + L-Glutamate + H+ + Phosphate  (cytosol)
   Genes: LREU_RS07565 and LREU_RS07560 and LREU_RS07570

38. Protein synthesis LLA for lactis v1
   0.086 L-Alanyl-tRNA(Ala) + 0.041 L-Arginyl-tRNA(Arg) + 0.059 L-Asparaginyl-tRNA(Asn) + 0.031 L-Aspartyl-tRNA(Asp) + 0.306 ATP + 0.034 L-Cysteinyl-tRNA(Cys) + 0.064 L-Glutaminyl-tRNA(Gln) + 0.036 L-Glutamyl-tRNA(Glu) + 0.092 Glycyl-tRNA(Gly) + 2 GTP + 2.306 H2O + 0.015 L-Histidyl-tRNA(His) + 0.061 L-Isoleucyl-tRNA(Ile) + 0.087 L-Leucyl-tRNA(Leu) + 0.072 L-Lysine-tRNA (Lys) + 0.025 L-Methionyl-tRNA (Met) + 0.038 L-Phenylalanyl-tRNA(Phe) + 0.035 L-Prolyl-tRNA(Pro) + 0.051 L-Seryl-tRNA(Ser) + 0.056 L-Threonyl-tRNA(Thr) + 0.017 L-Tryptophanyl-tRNA(Trp) + 0.027 L-Tyrosyl-tRNA(Tyr) + 0.072 L-Valyl-tRNA(Val) => 0.001 Protein for biomass Lactis specific v1 + 0.306 ADP + 2 GDP + 2.306 H+ + 2.306 Phosphate + 0.086 TRNA(Ala) + 0.041 TRNA(Arg) + 0.059 TRNA Asn C10H17O10PR2 + 0.031 TRNA(Asp) + 0.034 TRNA(Cys) + 0.064 TRNA(Gln) + 0.036 TRNA (Glu) + 0.092 TRNA(Gly) + 0.015 TRNA(His) + 0.061 TRNA(Ile) + 0.087 TRNA(Leu) + 0.072 TRNA(Lys) + 0.025 TRNA(Met) + 0.038 TRNA(Phe) + 0.035 TRNA(Pro) + 0.051 TRNA(Ser) + 0.056 TRNA(Thr) + 0.017 TRNA(Trp) + 0.027 TRNA(Tyr) + 0.072 TRNA(Val)  (cytosol) Closed in the default model.

39. Glutamyl tRNAgln synthetase
   ATP + L-Glutamate + TRNA(Gln) => AMP + Glutamine tRNA charged with glutamate + H+ + Diphosphate  (cytosol)
   Genes: LREU_RS06300

40. Glutaminyl tRNA synthetase
   ATP + Glutamine tRNA charged with glutamate + Ammonium => AMP + L-Glutaminyl-tRNA(Gln) + H+ + Diphosphate  (cytosol)
   Genes: LREU_RS07560 and LREU_RS07565 and LLMG_RS00930_missing

41. Protein synthesis LLA for lactis v3
   0.087 L-Alanyl-tRNA(Ala) + 0.042 L-Arginyl-tRNA(Arg) + 0.047 L-Asparaginyl-tRNA(Asn) + 0.047 L-Aspartyl-tRNA(Asp) + 0.306 ATP + 0.049 L-Cysteinyl-tRNA(Cys) + 0.055 L-Glutaminyl-tRNA(Gln) + 0.055 L-Glutamyl-tRNA(Glu) + 0.059 Glycyl-tRNA(Gly) + 2 GTP + 2.307 H2O + 0.018 L-Histidyl-tRNA(His) + 0.058 L-Isoleucyl-tRNA(Ile) + 0.088 L-Leucyl-tRNA(Leu) + 0.056 L-Lysine-tRNA (Lys) + 0.02 L-Methionyl-tRNA (Met) + 0.04 L-Phenylalanyl-tRNA(Phe) + 0.043 L-Prolyl-tRNA(Pro) + 0.059 L-Seryl-tRNA(Ser) + 0.066 L-Threonyl-tRNA(Thr) + 0.008 L-Tryptophanyl-tRNA(Trp) + 0.03 L-Tyrosyl-tRNA(Tyr) + 0.073 L-Valyl-tRNA(Val) => 0.001 Protein for biomass lactis specific v3 + 0.306 ADP + 2 GDP + 2.306 H+ + 2.306 Phosphate + 0.087 TRNA(Ala) + 0.042 TRNA(Arg) + 0.047 TRNA Asn C10H17O10PR2 + 0.047 TRNA(Asp) + 0.049 TRNA(Cys) + 0.055 TRNA(Gln) + 0.055 TRNA (Glu) + 0.059 TRNA(Gly) + 0.018 TRNA(His) + 0.058 TRNA(Ile) + 0.088 TRNA(Leu) + 0.056 TRNA(Lys) + 0.02 TRNA(Met) + 0.04 TRNA(Phe) + 0.043 TRNA(Pro) + 0.059 TRNA(Ser) + 0.066 TRNA(Thr) + 0.008 TRNA(Trp) + 0.03 TRNA(Tyr) + 0.073 TRNA(Val)  (cytosol)

42. 3R 3 Hydroxybutanoyl acyl carrier proteinNADP oxidoreductase
   Acetoacetyl acyl carrier protein + H+ + NADPH => 3R 3 Hydroxybutanoyl acyl carrier protein + NADP+  (cytosol)
   Genes: LREU_RS00835 or LREU_RS05215

43. 3R 3 Hydroxybutanoyl acyl carrier protein hydro lyase
   3R 3 Hydroxybutanoyl acyl carrier protein => But 2 enoyl acyl carrier protein + H2O  (cytosol)
   Genes: ((LREU_RS05240 or LLMG_RS08935_missing) or (lp_1677_missing or LREU_RS05240)) or (LREU_RS06865 or LREU_RS05240 or LREU_RS05200)

44. Malolactic enzyme
   H+ + L-Malate => CO2 + L-Lactate  (cytosol)
   Genes: LREU_RS08050

45. Butyryl acyl carrier proteinmalonyl acyl carrier proteinC acyltransferase decarboxylating
   Butyryl acyl carrier protein + H+ + Malonyl acyl carrier protein => 3 Oxohexanoyl acyl carrier protein + Acyl carrier protein + CO2  (cytosol)
   Genes: LREU_RS05210

46. 3R 3 Hydroxyhexanoyl acyl carrier proteinNADP oxidoreductase
   3 Oxohexanoyl acyl carrier protein + H+ + NADPH => 3 Hydroxyhexanoyl acp + NADP+  (cytosol)
   Genes: LREU_RS00835 or LREU_RS05215

47. 3R 3 Hydroxybutanoyl acyl carrier protein hydro lyase
   3 Hydroxyhexanoyl acp => Trans Hex 2 enoyl acp + H2O  (cytosol)
   Genes: ((LREU_RS05240 or LLMG_RS08935_missing) or (lp_1677_missing or LREU_RS05240)) or (LREU_RS06865 or LREU_RS05240 or LREU_RS05200)

48. Hexanoyl acyl carrier proteinmalonyl CoA C acyltransferase
   Trans Hex 2 enoyl acp + H+ + NADH => Hexanoyl acyl carrier protein + NAD+  (cytosol)
   Genes: LREU_RS05180

49. Hexanoyl acyl carrier proteinmalonyl acyl carrier protein C acyltransferase
   H+ + Hexanoyl acyl carrier protein + Malonyl acyl carrier protein => 3 Oxooctanoyl acyl carrier protein + Acyl carrier protein + CO2  (cytosol)
   Genes: LREU_RS05210

50. 3R 3 Hydroxyoctanoyl acyl carrier proteinNADP oxidoreductase
   3 Oxooctanoyl acyl carrier protein + H+ + NADPH => 3 Hydroxyoctanoyl acyl carrier protein + NADP+  (cytosol)
   Genes: LREU_RS00835 or LREU_RS05215

51. 3R 3 Hydroxybutanoyl acyl carrier protein hydro lyase
   3 Hydroxyoctanoyl acyl carrier protein => Trans Oct 2 enoyl acp + H2O  (cytosol)
   Genes: ((LREU_RS05240 or LLMG_RS08935_missing) or (lp_1677_missing or LREU_RS05240)) or (LREU_RS06865 or LREU_RS05240 or LREU_RS05200)

52. Octanoyl acyl carrier proteinmalonyl CoA C acyltransferase
   Trans Oct 2 enoyl acp + H+ + NADH => NAD+ + Octanoyl acyl carrier protein  (cytosol)
   Genes: LREU_RS05180

53. Octanoyl acyl carrier proteinmalonyl acyl carrier protein C acyltransferase decarboxylating
   H+ + Malonyl acyl carrier protein + Octanoyl acyl carrier protein => 3 Oxodecanoyl acyl carrier protein + Acyl carrier protein + CO2  (cytosol)
   Genes: LREU_RS05210

54. 3R 3 Hydroxydecanoyl acyl carrier proteinNADP oxidoreductase
   3 Oxodecanoyl acyl carrier protein + H+ + NADPH => 3R 3 Hydroxydecanoyl acyl carrier protein + NADP+  (cytosol)
   Genes: LREU_RS00835 or LREU_RS05215

55. 3R 3 Hydroxybutanoyl acyl carrier protein hydro lyase
   3R 3 Hydroxydecanoyl acyl carrier protein => Trans Dec 2 enoyl acyl carrier protein + H2O  (cytosol)
   Genes: ((LREU_RS05240 or LLMG_RS08935_missing) or (lp_1677_missing or LREU_RS05240)) or (LREU_RS06865 or LREU_RS05240 or LREU_RS05200)

56. Decanoyl acyl carrier proteinmalonyl CoA C acyltransferase
   Trans Dec 2 enoyl acyl carrier protein + H+ + NADH => Decanoyl acyl carrier protein + NAD+  (cytosol)
   Genes: LREU_RS05180

57. Decanoyl acyl carrier proteinmalonyl acyl carrier protein C acyltransferase
   Decanoyl acyl carrier protein + H+ + Malonyl acyl carrier protein => 3 Oxododecanoyl acyl carrier protein + Acyl carrier protein + CO2  (cytosol)
   Genes: LREU_RS05210

58. 3R 3 Hydroxydodecanoyl acyl carrier proteinNADP oxidoreductase
   3 Oxododecanoyl acyl carrier protein + H+ + NADPH => 3 Hydroxydodecanoyl acyl carrier protein + NADP+  (cytosol)
   Genes: LREU_RS00835 or LREU_RS05215

59. 3R 3 Hydroxybutanoyl acyl carrier protein hydro lyase
   3 Hydroxydodecanoyl acyl carrier protein => Trans Dodec 2 enoyl acyl carrier protein + H2O  (cytosol)
   Genes: ((LREU_RS05240 or LLMG_RS08935_missing) or (lp_1677_missing or LREU_RS05240)) or (LREU_RS06865 or LREU_RS05240 or LREU_RS05200)

60. Dodecanoyl acyl carrier protein malonyl CoA C acyltransferase
   Trans Dodec 2 enoyl acyl carrier protein + H+ + NADH => Dodecanoyl acyl carrier protein + NAD+  (cytosol)
   Genes: LREU_RS05180

61. Dodecanoyl acyl carrier proteinmalonyl acyl carrier protein C acyltransferase
   Dodecanoyl acyl carrier protein + H+ + Malonyl acyl carrier protein => 3 Oxotetradecanoyl acyl carrier protein + Acyl carrier protein + CO2  (cytosol)
   Genes: LREU_RS05210

62. 3R 3 Hydroxytetradecanoyl acyl carrier proteinNADP oxidoreductase
   3 Oxotetradecanoyl acyl carrier protein + H+ + NADPH => 3R 3 Hydroxytetradecanoyl acyl carrier protein + NADP+  (cytosol)
   Genes: LREU_RS00835 or LREU_RS05215

63. 3R 3 Hydroxypalmitoyl acyl carrier protein hydro lyase
   3R 3 Hydroxytetradecanoyl acyl carrier protein => Trans Tetradec 2 enoyl acyl carrier protein + H2O  (cytosol)
   Genes: ((LREU_RS05240 or LLMG_RS08935_missing) or (lp_1677_missing or LREU_RS05240)) or (LREU_RS06865 or LREU_RS05240 or LREU_RS05200)

64. Fatty acid enoyl isomerase FabM reaction
   Trans Tetradec 2 enoyl acyl carrier protein <=> Cis Tetradec 2 enoyl acyl carrier protein  (cytosol)

65. Tetradecanoyl acyl carrier proteinmalonyl CoA C acyltransferase
   Trans Tetradec 2 enoyl acyl carrier protein + H+ + NADH => NAD+ + Tetradecanoyl acyl carrier protein  (cytosol)
   Genes: LREU_RS05180

66. Tetradecanoyl acyl carrier proteinmalonyl acyl carrier protein C acyltransferase
   H+ + Malonyl acyl carrier protein + Tetradecanoyl acyl carrier protein => 3 Oxohexadecanoyl acp + Acyl carrier protein + CO2  (cytosol)
   Genes: LREU_RS05210

67. 3R 3 Hydroxypalmitoyl acyl carrier proteinNADP oxidoreductase
   3 Oxohexadecanoyl acp + H+ + NADPH => 3R 3 Hydroxypalmitoyl acyl carrier protein + NADP+  (cytosol)
   Genes: LREU_RS00835 or LREU_RS05215

68. 3R 3 Hydroxypalmitoyl acyl carrier protein hydro lyase
   3R 3 Hydroxypalmitoyl acyl carrier protein => Trans Hexadec 2 enoyl acyl carrier protein + H2O  (cytosol)
   Genes: ((LLMG_RS08935_missing or LREU_RS05240) or (lp_1677_missing or LREU_RS05240)) or (LREU_RS06865 or LREU_RS05240 or LREU_RS05200)

69. Fatty acid enoyl isomerase FabM reaction
   Trans Hexadec 2 enoyl acyl carrier protein <=> Cis Hexadec 2 enoyl acyl carrier protein  (cytosol)

70. Hexadecanoyl acyl carrier proteinmalonyl CoA C acyltransferase
   Trans Hexadec 2 enoyl acyl carrier protein + H+ + NADH => Hexadecanoyl acyl carrier protein + NAD+  (cytosol)
   Genes: LREU_RS05180

71. Hexadecanoyl acyl carrier proteinmalonyl acyl carrier protein C acyltransferase
   H+ + Hexadecanoyl acyl carrier protein + Malonyl acyl carrier protein => 3 Oxooctadecanoyl acp + Acyl carrier protein + CO2  (cytosol)
   Genes: LREU_RS05210

72. 3R 3 Hydroxyoctadecanoyl acyl carrier proteinNADP oxidoreductase
   3 Oxooctadecanoyl acp + H+ + NADPH => 3R 3 Hydroxyoctadecanoyl acyl carrier protein + NADP+  (cytosol)
   Genes: LREU_RS00835 or LREU_RS05215

73. 3R 3 Hydroxyoctadecanoyl acyl carrier protein hydro lyase
   3R 3 Hydroxyoctadecanoyl acyl carrier protein => Trans Octadec 2 enoyl acyl carrier protein + H2O  (cytosol)
   Genes: ((LLMG_RS08935_missing or LREU_RS05240) or (lp_1677_missing or LREU_RS05240)) or (LREU_RS06865 or LREU_RS05240 or LREU_RS05200)

74. Octadecanoyl acyl carrier proteinmalonyl CoA C acyltransferase
   Trans Octadec 2 enoyl acyl carrier protein + H+ + NADH => NAD+ + Octadecanoyl acyl carrier protein  (cytosol)
   Genes: LREU_RS05180

75. D-mannitol dehydrogenase
   D-Mannitol + NAD+ <=> D-Fructose + H+ + NADH  (cytosol)
   Genes: LREU_RS09680

76. NADH peroxidase, EC 1.11.1.1
   Hydrogen peroxide + H+ + NADH => 2 H2O + NAD+  (cytosol)
   Genes: LREU_RS00345 or (b0606_missing and LREU_RS05635) Closed in the default model.

77. Quinone oxidoreductase
   H+ + NADPH + Ubiquinone-8 => NADP+ + Ubiquinol-8  (cytosol)
   Genes: LREU_RS08720

78. NADH oxidase, EC 1.6.3.1, 1.6.3.3
   H+ + NADH + O2 => Hydrogen peroxide + NAD+  (cytosol)
   Genes: ((LLMG_RS08890_missing or LREU_RS00345) or (lp_0760_missing or lp_0766_missing or lp_1925_missing or lp_1941_missing or LREU_RS00345 or lp_1350_missing)) or LREU_RS08480

79. NADH oxidase H2O forming
   2 H+ + 2 NADH + O2 => 2 H2O + 2 NAD+  (cytosol)
   Genes: ((LREU_RS00345 or LLMG_RS08890_missing) or (lp_0760_missing or lp_0766_missing or lp_1925_missing or lp_1941_missing or LREU_RS00345 or lp_1350_missing)) or LREU_RS08480 Closed in the default model.

80. Phosphate propanoyltransferase
   3-Hydroxypropionyl-CoA + Phosphate => 3-Hydroxypropionyl phosphate + CoA  (cytosol)
   Genes: LREU_RS09070

81. Propionate kinase
   3-Hydroxypropionyl phosphate + ADP => 3-Hydroxypropanoate + ATP  (cytosol)
   Genes: LREU_RS09035

82. propanal dehydrogenase (CoA-propanoylating)
   CoA + NAD+ + Propanal <=> H+ + NADH + Propanoyl-CoA  (cytosol)
   Genes: LREU_RS09045

83. propionate kinase
   ADP + Propanoyl phosphate <=> ATP + Propionate (n-C3:0)  (cytosol)
   Genes: LREU_RS09035

84. Peptidoglycan glycosyltransferase
   Undecaprenyl-diphospho-N-acetylmuramoyl-(N-acetylglucosamine)-L-alanyl-D-glutamyl-L-lysyl-D-alanyl-D-alanine => Peptidoglycan + Undecaprenyl diphosphate  (cytosol)
   Genes: (LREU_RS06640 and LREU_RS04840 and LREU_RS03190) or (LREU_RS06640 and LREU_RS04840 and LREU_RS06350)

85. Prenyl transferase
   Farnesyl diphosphate + 4 Isopentenyl diphosphate => All-trans-Heptaprenyl diphosphate + 4 Diphosphate  (cytosol)
   Genes: LREU_RS05695

86. Pyrimidine nucleoside phosphorylase pyrimidine nucleoside
   Phosphate + Pyrimidine nucleoside <=> Pyrimidine + Alpha-D-Ribose 1-phosphate  (cytosol)
   Genes: LREU_RS00575

87. quinate dehydrogenase (pyrroloquinoline-quinone)
   PQQ (Pyrroloquinoline-quinone) oxidized form + Quinate => 3-Dehydroquinate + H+ + PQQ (pyrroloquinoline-quinone) reduced form  (cytosol)
   Genes: LREU_RS00845

88. RNA synthesis lactis specific
   0.66 ATP + 0.2 CTP + 0.32 GTP + 0.4 H2O + 0.22 UTP => 0.01 RNA biosynthesis lactis + 0.4 ADP + 0.4 H+ + 0.4 Phosphate + Diphosphate  (cytosol)

89. sirohydrochlorin cobaltochelatase
   Co2+ + Dihydrosirohydrochlorin => cobalt-precorrin2 + 3 H+  (cytosol)
   Genes: LREU_RS08925

90. Precorrin-2 C20-methyltransferase
   S-Adenosyl-L-methionine + cobalt-precorrin2 => S-Adenosyl-L-homocysteine + Cobalt-precorrin 3 + H+  (cytosol)
   Genes: LREU_RS08920

91. Precorrin-3B C17-methyltransferase (EC 2.1.1.131)
   S-Adenosyl-L-methionine + Cobalt-precorrin 3 => S-Adenosyl-L-homocysteine + Cobalt-precorrin 4  (cytosol)
   Genes: LREU_RS08940

92. Precorrin-4 C11-methyltransferase (EC 2.1.1.133)
   S-Adenosyl-L-methionine + Cobalt-precorrin 4 => S-Adenosyl-L-homocysteine + Cobalt-precorrin 5 + H+  (cytosol)
   Genes: LREU_RS08950

93. Precorrin-6A synthase (deacetylating)
   S-Adenosyl-L-methionine + Cobalt-precorrin 5 + H2O => Acetaldehyde + S-Adenosyl-L-homocysteine + Cobalt-precorrin 6 + H+  (cytosol)
   Genes: LREU_RS08945 or LREU_RS08965

94. Precorrin-6X reductase (EC 1.3.1.54)
   Cobalt-precorrin 6 + H+ + NADPH => Cobalt-dihydro-precorrin 6 + NADP+  (cytosol)
   Genes: LREU_RS08935

95. Precorrin-6Y C5,15-methyltransferase [decarboxylating] E.C. 2.1.1.132
   2 S-Adenosyl-L-methionine + Cobalt-dihydro-precorrin 6 => 2 S-Adenosyl-L-homocysteine + CO2 + Cobalt-precorrin 8 + H+  (cytosol)
   Genes: LREU_RS08960 or LREU_RS08955

96. Precorrin-8X methylmutase (EC 5.4.1.2)
   Cobalt-precorrin 8 => Cobyrinate  (cytosol)
   Genes: LREU_RS08970

97. Cobyrinic acid a,c-diamide synthase (EC 6.3.1.-)
   2 ATP + Cobyrinate + 2 L-Glutamine + 2 H2O => 2 ADP + Cob(II)yrinate a,c diamide + 2 L-Glutamate + 2 H+ + 2 Phosphate  (cytosol)
   Genes: LREU_RS08980

98. thiazole phosphate synthesis
   MPT synthase sulfurylated small subunit MoaD SH [default] + 1-deoxy-D-xylulose 5-phosphate [cytosol] + Glycine [cytosol] + NADP+ [cytosol] => 4-Methyl-5-(2-phosphoethyl)-thiazole [cytosol] + MPT synthase small subunit MoaD [default] + CO2 [cytosol] + 2 H2O [cytosol] + 2 H+ [cytosol] + NADPH [cytosol]
   Genes: LREU_RS08005

99. Thymidine kinase GTPThymidine
   GTP + Thymidine => DTMP + GDP + H+  (cytosol)
   Genes: LREU_RS02370

100. Aromatic amino acid aminotransferase tyrosine
   4-Methyl-2-oxopentanoate + L-Tyrosine <=> 3-(4-Hydroxyphenyl)pyruvate + L-Leucine  (cytosol)
   Genes: LREU_RS03990

101. Aromatic amino acid aminotransferase tyrosine
   (S)-3-Methyl-2-oxopentanoate + L-Tyrosine <=> 3-(4-Hydroxyphenyl)pyruvate + L-Isoleucine  (cytosol)
   Genes: LREU_RS03990 or LREU_RS00225

102. Aromatic amino acid aminotransferase tyrosine
   Phenylpyruvate + L-Tyrosine <=> 3-(4-Hydroxyphenyl)pyruvate + L-Phenylalanine  (cytosol)
   Genes: LREU_RS03990

103. Aromatic amino acid aminotransferase tyrosine
   Indolepyruvate + L-Tyrosine <=> 3-(4-Hydroxyphenyl)pyruvate + L-Tryptophan  (cytosol)
   Genes: LREU_RS03990 or LREU_RS00225

104. Aromatic amino acid aminotransferase phenylalanine
   Indolepyruvate + L-Phenylalanine <=> Phenylpyruvate + L-Tryptophan  (cytosol)
   Genes: LREU_RS03990

105. Aromatic amino acid aminotransferase phenylalanine
   4-Methyl-2-oxopentanoate + L-Phenylalanine <=> L-Leucine + Phenylpyruvate  (cytosol)
   Genes: LREU_RS03990

106. Aromatic amino acid aminotransferase tryptophan
   4-Methyl-2-oxopentanoate + L-Tryptophan <=> Indolepyruvate + L-Leucine  (cytosol)
   Genes: LREU_RS03990

107. Aromatic amino acid aminotransferase tryptophan
   (S)-3-Methyl-2-oxopentanoate + L-Tryptophan <=> L-Isoleucine + Indolepyruvate  (cytosol)
   Genes: LREU_RS03990 or LREU_RS06295

108. Aromatic amino acid aminotransferase phenylalanine
   (S)-3-Methyl-2-oxopentanoate + L-Phenylalanine <=> L-Isoleucine + Phenylpyruvate  (cytosol)
   Genes: LREU_RS03990 or LREU_RS03340

Genes: LREU_RS07840, LREU_RS08270, LLMG_RS08960_missing, LREU_RS01300, LREU_RS06090, lp_1672_missing, LREU_RS05225, LREU_RS06405, LREU_RS08975, LREU_RS08855, LREU_RS08860, LREU_RS03325, LREU_RS03660, LREU_RS09040, LREU_RS02335, LREU_RS08980, LREU_RS00650, lp_1696_missing, LREU_RS09330, LREU_RS00250, LREU_RS08920, LREU_RS08940, LREU_RS08950, LREU_RS08960, LREU_RS08955, LREU_RS08935, LREU_RS08970, LREU_RS08945, LREU_RS08965, lp_1177_missing, lp_1178_missing, LREU_RS07215, LREU_RS07245, lp_1181_missing, lp_1182_missing, lp_1183_missing, lp_1184_missing, lp_1185_missing, lp_1197_missing, lp_1198_missing, LREU_RS05445, lp_1201_missing, lp_1202_missing, lp_1203_missing, lp_1204_missing, lp_1205_missing, lp_1206_missing, lp_1215_missing, lp_1216_missing, lp_1220_missing, lp_1221_missing, lp_1222_missing, lp_1224_missing, lp_1225_missing, lp_1226_missing, lp_1227_missing, lp_2099_missing, lp_2100_missing, lp_2101_missing, lp_2102_missing, lp_2103_missing, lp_2104_missing, lp_2106_missing, lp_2107_missing, lp_2108_missing, LREU_RS01540, LLMG_RS12135_missing, LREU_RS06985, LREU_RS03955, LLMG_RS06170_missing, LREU_RS01290, LREU_RS01285, LREU_RS01275, lp_2017_missing, lp_1406_missing, LREU_RS03715, LREU_RS03475, LREU_RS05180, LREU_RS05690, LREU_RS06850, LREU_RS06845, LREU_RS08040, LREU_RS09250, lp_1731_missing, LREU_RS08080, lp_0826_missing, LREU_RS07565, LREU_RS07560, LREU_RS07570, LLMG_RS00930_missing, LREU_RS06300, LREU_RS05240, LLMG_RS08935_missing, lp_1677_missing, LREU_RS06865, LREU_RS05200, LREU_RS00835, LREU_RS05215, LREU_RS08050, LREU_RS05210, LREU_RS09680, LREU_RS00345, b0606_missing, LREU_RS05635, LREU_RS08720, LLMG_RS08890_missing, lp_0760_missing, lp_0766_missing, lp_1925_missing, lp_1941_missing, lp_1350_missing, LREU_RS08480, LREU_RS09070, LREU_RS09045, LREU_RS09035, LREU_RS06640, LREU_RS04840, LREU_RS03190, LREU_RS06350, LREU_RS00890, LREU_RS02715, LREU_RS05695, LREU_RS00575, LREU_RS00845, LREU_RS08925, LREU_RS08005, LREU_RS02370, LREU_RS03205, LREU_RS03990, LREU_RS03340, LREU_RS06295, LREU_RS00225